One subsystem of Latilactobacillus_curvatus_ELA204023_testmultiplegenomes (TheMEMOLab/SalmonMicrobialGenomeAtlas_SMGA), a genome-scale metabolic model of Latilactobacillus curvatus: 3 reactions and 4 genes.
The model file names no subsystems; reactions are grouped by the subsystem or pathway that their identifiers have in BiGG, VMH, KEGG or MetaCyc, so a group may be only a fragment of its pathway.

1. 7 8 dihydropteroate L glutamate ligase ADP forming, EC 6.3.2.12, 6.3.2.17
   ATP + L-Glutamate + Dihydropteroate → ADP + Phosphate + H+ + 7,8-Dihydrofolate  (cytosol)
   Genes: Latilactobacillus_curvatus_ELA204023__testmultiplegenomes.RAST.CDS.1472 and Latilactobacillus_curvatus_ELA204023__testmultiplegenomes.RAST.CDS.1472

2. 2 5 Diaminopyrimidine nucleoside triphosphate mutase, EC 3.5.4.16
   2,5-Diaminopyrimidine nucleoside triphosphate ⇌ 2,5-Diamino-6-(5-triphosphoryl-3,4-trihydroxy-2-oxopentyl)- amino-4-oxopyrimidine  (cytosol)
   Genes: Latilactobacillus_curvatus_ELA204023__testmultiplegenomes.RAST.CDS.637 or Latilactobacillus_curvatus_ELA204023__testmultiplegenomes.RAST.CDS.636

3. 2 Amino 4 hydroxy 6 erythro 1 2 3 trihydroxypropyl dihydropteridine triphosphate hydrolase, EC 3.5.4.16
   2,5-Diamino-6-(5-triphosphoryl-3,4-trihydroxy-2-oxopentyl)- amino-4-oxopyrimidine → H2O + 2-Amino-4-hydroxy-6-(erythro-1,2,3-trihydroxypropyl)dihydropteridine triphosphate  (cytosol)
   Genes: Latilactobacillus_curvatus_ELA204023__testmultiplegenomes.RAST.CDS.1435

Subsystem: Folate biosynthesis